Transport, Outer Membrane Porin in Grimontia hollisae ATCC 33564 (part 2 of 2)
Subsystem of EMBL GEMs Grimontia hollisae ATCC 33564, a genome-scale metabolic model of Grimontia hollisae ATCC 33564. It holds 194 reactions and 9 genes.
The model file names no subsystems; reactions are grouped by the subsystem or pathway that their identifiers have in BiGG, VMH, KEGG or MetaCyc, so a group may be only a fragment of its pathway.

98. Glycerol-2-phosphate transport via diffusion (extracellular to periplasm)
   Glycerol 2-phosphate [extracellular space] <=> Glycerol 2-phosphate [periplasm]
   Genes: AL542_RS12680 [WP_005503875_1] or AL542_RS00950 [WP_005504301_1] or AL542_RS05660 [WP_005506703_1] or AL542_RS05680 [WP_005506706_1] or AL542_RS04710 [WP_040529142_1]

99. Glycerol-3-phosphate transport via diffusion (extracellular to periplasm)
   Glycerol 3-phosphate [extracellular space] <=> Glycerol 3-phosphate [periplasm]
   Genes: AL542_RS12680 [WP_005503875_1] or AL542_RS00950 [WP_005504301_1] or AL542_RS05660 [WP_005506703_1] or AL542_RS05680 [WP_005506706_1] or AL542_RS04710 [WP_040529142_1]

100. Glycolate transport via diffusion (extracellular to periplasm)
   Glycolate [extracellular space] <=> Glycolate [periplasm]
   Genes: AL542_RS12680 [WP_005503875_1] or AL542_RS00950 [WP_005504301_1] or AL542_RS05660 [WP_005506703_1] or AL542_RS05680 [WP_005506706_1] or AL542_RS04710 [WP_040529142_1]

101. Glycerol transport via diffusion (extracellular to periplasm)
   Glycerol [extracellular space] <=> Glycerol [periplasm]
   Genes: AL542_RS02045 [WP_005502526_1] or AL542_RS12680 [WP_005503875_1] or AL542_RS00950 [WP_005504301_1] or AL542_RS05660 [WP_005506703_1] or AL542_RS05680 [WP_005506706_1] or AL542_RS04710 [WP_040529142_1]

102. Glycine transport via diffusion (extracellular to periplasm)
   Glycine [extracellular space] <=> Glycine [periplasm]
   Genes: AL542_RS12680 [WP_005503875_1] or AL542_RS00950 [WP_005504301_1] or AL542_RS05660 [WP_005506703_1] or AL542_RS05680 [WP_005506706_1] or AL542_RS04710 [WP_040529142_1]

103. GMP transport via diffusion (extracellular to periplasm)
   GMP [extracellular space] <=> GMP [periplasm]
   Genes: AL542_RS12680 [WP_005503875_1] or AL542_RS00950 [WP_005504301_1] or AL542_RS05660 [WP_005506703_1] or AL542_RS05680 [WP_005506706_1] or AL542_RS04710 [WP_040529142_1]

104. Guanosine transport via diffusion (extracellular to periplasm)
   Guanosine [extracellular space] <=> Guanosine [periplasm]
   Genes: AL542_RS12680 [WP_005503875_1] or AL542_RS00950 [WP_005504301_1] or AL542_RS05660 [WP_005506703_1] or AL542_RS05680 [WP_005506706_1] or AL542_RS04710 [WP_040529142_1]

105. Glutathione transport via diffusion (extracellular to periplasm)
   Reduced glutathione [extracellular space] <=> Reduced glutathione [periplasm]
   Genes: AL542_RS12680 [WP_005503875_1] or AL542_RS00950 [WP_005504301_1] or AL542_RS05660 [WP_005506703_1] or AL542_RS05680 [WP_005506706_1] or AL542_RS04710 [WP_040529142_1]

106. Hydrogen peroxide transport via diffusion (external)
   Hydrogen peroxide [extracellular space] <=> Hydrogen peroxide [periplasm]
   Genes: AL542_RS12680 [WP_005503875_1] or AL542_RS00950 [WP_005504301_1] or AL542_RS05660 [WP_005506703_1] or AL542_RS05680 [WP_005506706_1] or AL542_RS04710 [WP_040529142_1]

107. H2O transport via diffusion (extracellular to periplasm)
   H2O [extracellular space] <=> H2O [periplasm]
   Genes: AL542_RS02045 [WP_005502526_1] or AL542_RS12680 [WP_005503875_1] or AL542_RS00950 [WP_005504301_1] or AL542_RS16820 [WP_005505290_1] or AL542_RS05660 [WP_005506703_1] or AL542_RS05680 [WP_005506706_1] or AL542_RS04710 [WP_040529142_1] (can also be spontaneous)

108. H2s transport via diffusion (extracellular to periplasm)
   Hydrogen sulfide [extracellular space] <=> Hydrogen sulfide [periplasm]
   Genes: AL542_RS12680 [WP_005503875_1] or AL542_RS00950 [WP_005504301_1] or AL542_RS05660 [WP_005506703_1] or AL542_RS05680 [WP_005506706_1] or AL542_RS04710 [WP_040529142_1]

109. Hydrogen transport via diffusion (extracellular to periplasm)
   H2 [extracellular space] <=> H2 [periplasm]
   Genes: AL542_RS02045 [WP_005502526_1] or AL542_RS12680 [WP_005503875_1] or AL542_RS00950 [WP_005504301_1] or AL542_RS05660 [WP_005506703_1] or AL542_RS05680 [WP_005506706_1] or AL542_RS04710 [WP_040529142_1]

110. Mercury (Hg+2) transport via diffusion (extracellular to periplasm)
   Hg2+ [extracellular space] <=> Hg2+ [periplasm]
   Genes: AL542_RS12680 [WP_005503875_1] or AL542_RS00950 [WP_005504301_1] or AL542_RS05660 [WP_005506703_1] or AL542_RS05680 [WP_005506706_1] or AL542_RS04710 [WP_040529142_1]

111. L-histidine transport via diffusion (extracellular to periplasm)
   L-Histidine [extracellular space] <=> L-Histidine [periplasm]
   Genes: AL542_RS12680 [WP_005503875_1] or AL542_RS00950 [WP_005504301_1] or AL542_RS05660 [WP_005506703_1] or AL542_RS05680 [WP_005506706_1] or AL542_RS04710 [WP_040529142_1]

112. L-homoserine transport via diffusion (extracellular to periplasm)
   L-Homoserine [extracellular space] <=> L-Homoserine [periplasm]
   Genes: AL542_RS12680 [WP_005503875_1] or AL542_RS00950 [WP_005504301_1] or AL542_RS05660 [WP_005506703_1] or AL542_RS05680 [WP_005506706_1] or AL542_RS04710 [WP_040529142_1]

113. Proton transport via diffusion (extracellular to periplasm)
   H+ [extracellular space] <=> H+ [periplasm]
   Genes: AL542_RS02045 [WP_005502526_1] or AL542_RS12680 [WP_005503875_1] or AL542_RS00950 [WP_005504301_1] or AL542_RS05660 [WP_005506703_1] or AL542_RS05680 [WP_005506706_1] or AL542_RS04710 [WP_040529142_1]

114. Hexanoate transport via diffusion (extracellular to periplasm)
   Hexanoate (n-C6:0) [extracellular space] <=> Hexanoate (n-C6:0) [periplasm]
   Genes: AL542_RS12680 [WP_005503875_1] or AL542_RS00950 [WP_005504301_1] or AL542_RS05660 [WP_005506703_1] or AL542_RS05680 [WP_005506706_1] or AL542_RS04710 [WP_040529142_1]

115. Hypoxanthine transport via diffusion (extracellular to periplasm)
   Hypoxanthine [extracellular space] <=> Hypoxanthine [periplasm]
   Genes: AL542_RS02045 [WP_005502526_1] or AL542_RS12680 [WP_005503875_1] or AL542_RS00950 [WP_005504301_1] or AL542_RS05660 [WP_005506703_1] or AL542_RS05680 [WP_005506706_1] or AL542_RS04710 [WP_040529142_1]

116. Citrate transport via diffusion extracellular to periplasm
   Isocitrate [extracellular space] <=> Isocitrate [periplasm]
   Genes: AL542_RS12680 [WP_005503875_1] or mak [WP_005504838_1] or AL542_RS05660 [WP_005506703_1] or AL542_RS05680 [WP_005506706_1]

117. L-isoleucine transport via diffusion (extracellular to periplasm)
   L-Isoleucine [extracellular space] <=> L-Isoleucine [periplasm]
   Genes: AL542_RS02045 [WP_005502526_1] or AL542_RS12680 [WP_005503875_1] or AL542_RS00950 [WP_005504301_1] or AL542_RS05660 [WP_005506703_1] or AL542_RS05680 [WP_005506706_1] or AL542_RS04710 [WP_040529142_1]

118. IMP transport via diffusion (extracellular to periplasm)
   IMP [extracellular space] <=> IMP [periplasm]
   Genes: AL542_RS12680 [WP_005503875_1] or AL542_RS00950 [WP_005504301_1] or AL542_RS05660 [WP_005506703_1] or AL542_RS05680 [WP_005506706_1] or AL542_RS04710 [WP_040529142_1]

119. Indole transport via diffusion (extracellular to periplasm)
   Indole [extracellular space] <=> Indole [periplasm]
   Genes: AL542_RS12680 [WP_005503875_1] or AL542_RS00950 [WP_005504301_1] or AL542_RS05660 [WP_005506703_1] or AL542_RS05680 [WP_005506706_1] or AL542_RS04710 [WP_040529142_1]

120. Inositol transport via diffusion (extracellular to periplasm)
   Myo-Inositol [extracellular space] <=> Myo-Inositol [periplasm]
   Genes: AL542_RS12680 [WP_005503875_1] or AL542_RS00950 [WP_005504301_1] or AL542_RS05660 [WP_005506703_1] or AL542_RS05680 [WP_005506706_1] or AL542_RS04710 [WP_040529142_1]

121. Potassium transport via diffusion (extracellular to periplasm)
   Potassium [extracellular space] <=> Potassium [periplasm]
   Genes: AL542_RS02045 [WP_005502526_1] or AL542_RS12680 [WP_005503875_1] or AL542_RS00950 [WP_005504301_1] or AL542_RS05660 [WP_005506703_1] or AL542_RS05680 [WP_005506706_1] or AL542_RS04710 [WP_040529142_1]

122. L-alanyl-D-glutamate transport via diffusion (extracellular to periplasm)
   L-alanine-D-glutamate [extracellular space] <=> L-alanine-D-glutamate [periplasm]
   Genes: AL542_RS12680 [WP_005503875_1] or AL542_RS00950 [WP_005504301_1] or AL542_RS05660 [WP_005506703_1] or AL542_RS05680 [WP_005506706_1] or AL542_RS04710 [WP_040529142_1]

123. L-alanyl-L-glutamate transport via diffusion (extracellular to periplasm)
   L-alanine-L-glutamate [extracellular space] <=> L-alanine-L-glutamate [periplasm]
   Genes: AL542_RS12680 [WP_005503875_1] or AL542_RS00950 [WP_005504301_1] or AL542_RS05660 [WP_005506703_1] or AL542_RS05680 [WP_005506706_1] or AL542_RS04710 [WP_040529142_1]

124. Lactose transport via diffusion (extracellular to periplasm)
   Lactose [extracellular space] <=> Lactose [periplasm]
   Genes: AL542_RS12680 [WP_005503875_1] or AL542_RS00950 [WP_005504301_1] or AL542_RS05660 [WP_005506703_1] or AL542_RS05680 [WP_005506706_1] or AL542_RS04710 [WP_040529142_1]

125. L-leucine transport via diffusion (extracellular to periplasm)
   L-Leucine [extracellular space] <=> L-Leucine [periplasm]
   Genes: AL542_RS02045 [WP_005502526_1] or AL542_RS12680 [WP_005503875_1] or AL542_RS00950 [WP_005504301_1] or AL542_RS05660 [WP_005506703_1] or AL542_RS05680 [WP_005506706_1] or AL542_RS04710 [WP_040529142_1]

126. L-lysine transport via diffusion (extracellular to periplasm)
   L-Lysine [extracellular space] <=> L-Lysine [periplasm]
   Genes: AL542_RS02045 [WP_005502526_1] or AL542_RS12680 [WP_005503875_1] or AL542_RS00950 [WP_005504301_1] or AL542_RS05660 [WP_005506703_1] or AL542_RS05680 [WP_005506706_1] or AL542_RS04710 [WP_040529142_1]

127. Malate transport via diffusion (extracellular to periplasm)
   L-Malate [extracellular space] <=> L-Malate [periplasm]
   Genes: AL542_RS12680 [WP_005503875_1] or AL542_RS00950 [WP_005504301_1] or AL542_RS05660 [WP_005506703_1] or AL542_RS05680 [WP_005506706_1] or AL542_RS04710 [WP_040529142_1]

128. Melibiose transport via diffusion (extracellular to periplasm)
   Melibiose [extracellular space] <=> Melibiose [periplasm]
   Genes: AL542_RS12680 [WP_005503875_1] or AL542_RS00950 [WP_005504301_1] or AL542_RS05660 [WP_005506703_1] or AL542_RS05680 [WP_005506706_1] or AL542_RS04710 [WP_040529142_1]

129. Methanol transport via diffusion (extracellular to periplasm)
   Methanol [extracellular space] <=> Methanol [periplasm]
   Genes: AL542_RS02045 [WP_005502526_1] or AL542_RS12680 [WP_005503875_1] or AL542_RS00950 [WP_005504301_1] or AL542_RS05660 [WP_005506703_1] or AL542_RS05680 [WP_005506706_1] or AL542_RS04710 [WP_040529142_1]

130. L-methionine transport via diffusion (extracellular to periplasm)
   L-Methionine [extracellular space] <=> L-Methionine [periplasm]
   Genes: AL542_RS12680 [WP_005503875_1] or AL542_RS00950 [WP_005504301_1] or AL542_RS05660 [WP_005506703_1] or AL542_RS05680 [WP_005506706_1] or AL542_RS04710 [WP_040529142_1]

131. Magnesium (Mg+2) transport via diffusion (extracellular to periplasm)
   Magnesium [extracellular space] <=> Magnesium [periplasm]
   Genes: AL542_RS02045 [WP_005502526_1] or AL542_RS12680 [WP_005503875_1] or AL542_RS00950 [WP_005504301_1] or AL542_RS05660 [WP_005506703_1] or AL542_RS05680 [WP_005506706_1] or AL542_RS04710 [WP_040529142_1]

132. Minocycline transport via diffusion (extracellular to periplasm)
   Minocycline [extracellular space] <=> Minocycline [periplasm]
   Genes: AL542_RS12680 [WP_005503875_1] or AL542_RS00950 [WP_005504301_1] or AL542_RS05660 [WP_005506703_1] or AL542_RS05680 [WP_005506706_1] or AL542_RS04710 [WP_040529142_1]

133. Manganese (Mn+2) transport via diffusion (extracellular to periplasm)
   Mn2+ [extracellular space] <=> Mn2+ [periplasm]
   Genes: AL542_RS02045 [WP_005502526_1] or AL542_RS12680 [WP_005503875_1] or AL542_RS00950 [WP_005504301_1] or AL542_RS05660 [WP_005506703_1] or AL542_RS05680 [WP_005506706_1] or AL542_RS04710 [WP_040529142_1]

134. Molybdate transport via diffusion (extracellular to periplasm)
   Molybdate [extracellular space] <=> Molybdate [periplasm]
   Genes: AL542_RS02045 [WP_005502526_1] or AL542_RS12680 [WP_005503875_1] or AL542_RS00950 [WP_005504301_1] or AL542_RS05660 [WP_005506703_1] or AL542_RS05680 [WP_005506706_1] or AL542_RS04710 [WP_040529142_1]

135. Nitrious oxide transport via diffusion (extracellular to periplasm)
   Nitrous oxide [extracellular space] <=> Nitrous oxide [periplasm]
   Genes: AL542_RS12680 [WP_005503875_1] or AL542_RS00950 [WP_005504301_1] or AL542_RS05660 [WP_005506703_1] or AL542_RS05680 [WP_005506706_1] or AL542_RS04710 [WP_040529142_1]

136. Nicotinic acid transport via diffusion (extracellular to periplasm)
   Nicotinate [extracellular space] <=> Nicotinate [periplasm]
   Genes: AL542_RS12680 [WP_005503875_1] or AL542_RS00950 [WP_005504301_1] or AL542_RS05660 [WP_005506703_1] or AL542_RS05680 [WP_005506706_1] or AL542_RS04710 [WP_040529142_1]

137. Sodium transport via diffusion (extracellular to periplasm)
   Sodium [extracellular space] <=> Sodium [periplasm]
   Genes: AL542_RS02045 [WP_005502526_1] or AL542_RS12680 [WP_005503875_1] or AL542_RS00950 [WP_005504301_1] or AL542_RS05660 [WP_005506703_1] or AL542_RS05680 [WP_005506706_1] or AL542_RS04710 [WP_040529142_1]

138. Ammonia transport via diffusion (extracellular to periplasm)
   Ammonium [extracellular space] <=> Ammonium [periplasm]
   Genes: AL542_RS02045 [WP_005502526_1] or AL542_RS12680 [WP_005503875_1] or AL542_RS00950 [WP_005504301_1] or AL542_RS05660 [WP_005506703_1] or AL542_RS05680 [WP_005506706_1] or AL542_RS04710 [WP_040529142_1] (can also be spontaneous)

139. Nickel transport via diffusion (extracellular to periplasm)
   Nickel [extracellular space] <=> Nickel [periplasm]
   Genes: AL542_RS02045 [WP_005502526_1] or AL542_RS12680 [WP_005503875_1] or AL542_RS00950 [WP_005504301_1] or AL542_RS05660 [WP_005506703_1] or AL542_RS05680 [WP_005506706_1] or AL542_RS04710 [WP_040529142_1]

140. NMN transport via diffusion (extracellular to periplasm)
   NMN [extracellular space] <=> NMN [periplasm]
   Genes: AL542_RS12680 [WP_005503875_1] or AL542_RS00950 [WP_005504301_1] or AL542_RS05660 [WP_005506703_1] or AL542_RS05680 [WP_005506706_1] or AL542_RS04710 [WP_040529142_1]

141. Nitrite transport via diffusion (extracellular to periplasm)
   Nitrite [extracellular space] <=> Nitrite [periplasm]
   Genes: AL542_RS02045 [WP_005502526_1] or AL542_RS12680 [WP_005503875_1] or AL542_RS00950 [WP_005504301_1] or AL542_RS05660 [WP_005506703_1] or AL542_RS05680 [WP_005506706_1] or AL542_RS04710 [WP_040529142_1]

142. Nitrate transport via diffusion (extracellular to periplasm)
   Nitrate [extracellular space] <=> Nitrate [periplasm]
   Genes: AL542_RS02045 [WP_005502526_1] or AL542_RS12680 [WP_005503875_1] or AL542_RS00950 [WP_005504301_1] or AL542_RS05660 [WP_005506703_1] or AL542_RS05680 [WP_005506706_1] or AL542_RS04710 [WP_040529142_1]

143. Nitric oxide transport via diffusion (extracellular to periplasm)
   Nitric oxide [extracellular space] <=> Nitric oxide [periplasm]
   Genes: AL542_RS12680 [WP_005503875_1] or AL542_RS00950 [WP_005504301_1] or AL542_RS05660 [WP_005506703_1] or AL542_RS05680 [WP_005506706_1] or AL542_RS04710 [WP_040529142_1]

144. Oxygen transport via diffusion (extracellular to periplasm)
   O2 [extracellular space] <=> O2 [periplasm]
   Genes: AL542_RS12680 [WP_005503875_1] or AL542_RS00950 [WP_005504301_1] or AL542_RS05660 [WP_005506703_1] or AL542_RS05680 [WP_005506706_1] or AL542_RS04710 [WP_040529142_1]

145. Oxaloacetate transport via diffusion extracellular to periplasm, EC 5.3.2.2
   Oxaloacetate [extracellular space] <=> Oxaloacetate [periplasm]
   Genes: AL542_RS12680 [WP_005503875_1] or mak [WP_005504838_1] or AL542_RS05660 [WP_005506703_1] or AL542_RS05680 [WP_005506706_1]

146. Octanoate transport via diffusion (extracellular to periplasm)
   Octanoate (n-C8:0) [extracellular space] <=> Octanoate (n-C8:0) [periplasm]
   Genes: AL542_RS12680 [WP_005503875_1] or AL542_RS00950 [WP_005504301_1] or AL542_RS05660 [WP_005506703_1] or AL542_RS05680 [WP_005506706_1] or AL542_RS04710 [WP_040529142_1]

147. Ornithine transport via diffusion (extracellular to periplasm)
   Ornithine [extracellular space] <=> Ornithine [periplasm]
   Genes: AL542_RS12680 [WP_005503875_1] or AL542_RS00950 [WP_005504301_1] or AL542_RS05660 [WP_005506703_1] or AL542_RS05680 [WP_005506706_1] or AL542_RS04710 [WP_040529142_1]

148. Phenethylacetaldehyde transport via diffusion (extracellular to periplasm)
   Phenylacetaldehyde [extracellular space] <=> Phenylacetaldehyde [periplasm]
   Genes: AL542_RS12680 [WP_005503875_1] or AL542_RS00950 [WP_005504301_1] or AL542_RS05660 [WP_005506703_1] or AL542_RS05680 [WP_005506706_1] or AL542_RS04710 [WP_040529142_1]

149. Phosphate transport via diffusion (extracellular to periplasm)
   Phosphate [extracellular space] <=> Phosphate [periplasm]
   Genes: AL542_RS02045 [WP_005502526_1] or AL542_RS12680 [WP_005503875_1] or AL542_RS00950 [WP_005504301_1] or AL542_RS05660 [WP_005506703_1] or AL542_RS05680 [WP_005506706_1] or AL542_RS04710 [WP_040529142_1]

150. Pantothenate transport via diffusion (extracellular to periplasm)
   (R)-Pantothenate [extracellular space] <=> (R)-Pantothenate [periplasm]
   Genes: AL542_RS12680 [WP_005503875_1] or AL542_RS00950 [WP_005504301_1] or AL542_RS05660 [WP_005506703_1] or AL542_RS05680 [WP_005506706_1] or AL542_RS04710 [WP_040529142_1]

151. Propionate transport via diffusion
   Propionate (n-C3:0) [extracellular space] <=> Propionate (n-C3:0) [periplasm]
   Genes: AL542_RS02045 [WP_005502526_1] or AL542_RS12680 [WP_005503875_1] or AL542_RS00950 [WP_005504301_1] or AL542_RS05660 [WP_005506703_1] or AL542_RS05680 [WP_005506706_1] or AL542_RS04710 [WP_040529142_1]

152. 3-phenylpropionate transport via diffusion (extracellular to periplasm)
   Phenylpropanoate [extracellular space] <=> Phenylpropanoate [periplasm]
   Genes: AL542_RS12680 [WP_005503875_1] or AL542_RS00950 [WP_005504301_1] or AL542_RS05660 [WP_005506703_1] or AL542_RS05680 [WP_005506706_1] or AL542_RS04710 [WP_040529142_1]

153. L-Prolinylglycine transport via diffusion (extracellular to periplasm)
   L-Prolinylglycine [extracellular space] <=> L-Prolinylglycine [periplasm]
   Genes: AL542_RS12680 [WP_005503875_1] or AL542_RS00950 [WP_005504301_1] or AL542_RS05660 [WP_005506703_1] or AL542_RS05680 [WP_005506706_1] or AL542_RS04710 [WP_040529142_1]

154. L-proline transport via diffusion (extracellular to periplasm)
   L-Proline [extracellular space] <=> L-Proline [periplasm]
   Genes: AL542_RS12680 [WP_005503875_1] or AL542_RS00950 [WP_005504301_1] or AL542_RS05660 [WP_005506703_1] or AL542_RS05680 [WP_005506706_1] or AL542_RS04710 [WP_040529142_1]

155. Putrescine transport via diffusion (extracellular to periplasm)
   Putrescine [extracellular space] <=> Putrescine [periplasm]
   Genes: AL542_RS12680 [WP_005503875_1] or AL542_RS00950 [WP_005504301_1] or AL542_RS05660 [WP_005506703_1] or AL542_RS05680 [WP_005506706_1] or AL542_RS04710 [WP_040529142_1]

156. Pyruvate transport via diffusion (extracellular to periplasm)
   Pyruvate [extracellular space] <=> Pyruvate [periplasm]
   Genes: AL542_RS02045 [WP_005502526_1] or AL542_RS12680 [WP_005503875_1] or AL542_RS00950 [WP_005504301_1] or AL542_RS05660 [WP_005506703_1] or AL542_RS05680 [WP_005506706_1] or AL542_RS04710 [WP_040529142_1]

157. Quinate transport via diffusion (extracellular to periplasm)
   Quinate [extracellular space] <=> Quinate [periplasm]
   Genes: AL542_RS12680 [WP_005503875_1] or AL542_RS00950 [WP_005504301_1] or AL542_RS05660 [WP_005506703_1] or AL542_RS05680 [WP_005506706_1] or AL542_RS04710 [WP_040529142_1]

158. Raffinose transport transport via diffusion extracellular to periplasm
   Raffinose [extracellular space] <=> Raffinose [periplasm]
   Genes: AL542_RS12680 [WP_005503875_1] or AL542_RS00950 [WP_005504301_1] or mak [WP_005504838_1] or AL542_RS05660 [WP_005506703_1] or AL542_RS05680 [WP_005506706_1] or AL542_RS04710 [WP_040529142_1]

159. Ribose transport via diffusion (extracellular to periplasm)
   D-Ribose [extracellular space] <=> D-Ribose [periplasm]
   Genes: AL542_RS12680 [WP_005503875_1] or AL542_RS00950 [WP_005504301_1] or AL542_RS05660 [WP_005506703_1] or AL542_RS05680 [WP_005506706_1] or AL542_RS04710 [WP_040529142_1]

160. L-serine transport via diffusion (extracellular to periplasm)
   L-Serine [extracellular space] <=> L-Serine [periplasm]
   Genes: AL542_RS12680 [WP_005503875_1] or AL542_RS00950 [WP_005504301_1] or AL542_RS05660 [WP_005506703_1] or AL542_RS05680 [WP_005506706_1] or AL542_RS04710 [WP_040529142_1]

161. Sulfite transport via diffusion (extracellular to periplasm)
   Sulfite [extracellular space] <=> Sulfite [periplasm]
   Genes: AL542_RS02045 [WP_005502526_1] or AL542_RS12680 [WP_005503875_1] or AL542_RS00950 [WP_005504301_1] or AL542_RS05660 [WP_005506703_1] or AL542_RS05680 [WP_005506706_1] or AL542_RS04710 [WP_040529142_1]

162. Sulfate transport via diffusion (extracellular to periplasm)
   Sulfate [extracellular space] <=> Sulfate [periplasm]
   Genes: AL542_RS02045 [WP_005502526_1] or AL542_RS12680 [WP_005503875_1] or AL542_RS00950 [WP_005504301_1] or AL542_RS05660 [WP_005506703_1] or AL542_RS05680 [WP_005506706_1] or AL542_RS04710 [WP_040529142_1]

163. Spermidine transport via diffusion (extracellular to periplasm)
   Spermidine [extracellular space] <=> Spermidine [periplasm]
   Genes: AL542_RS12680 [WP_005503875_1] or AL542_RS00950 [WP_005504301_1] or AL542_RS05660 [WP_005506703_1] or AL542_RS05680 [WP_005506706_1] or AL542_RS04710 [WP_040529142_1]

164. Succinate transport via diffusion (extracellular to periplasm)
   Succinate [extracellular space] <=> Succinate [periplasm]
   Genes: AL542_RS12680 [WP_005503875_1] or AL542_RS00950 [WP_005504301_1] or AL542_RS05660 [WP_005506703_1] or AL542_RS05680 [WP_005506706_1] or AL542_RS04710 [WP_040529142_1]

165. Sucrose transport transport via diffusion (extracellular to periplasm)
   Sucrose [extracellular space] <=> Sucrose [periplasm]
   Genes: AL542_RS12680 [WP_005503875_1] or AL542_RS00950 [WP_005504301_1] or AL542_RS05660 [WP_005506703_1] or AL542_RS05680 [WP_005506706_1] or AL542_RS04710 [WP_040529142_1]

166. Sucrose transport via permease
   Sucrose [periplasm] => Sucrose [cytosol]
   Genes: AL542_RS00880 [WP_005504340_1]

167. D-tartrate transport via diffusion (extracellular to periplasm)
   D-tartrate [extracellular space] <=> D-tartrate [periplasm]
   Genes: AL542_RS12680 [WP_005503875_1] or AL542_RS00950 [WP_005504301_1] or AL542_RS05660 [WP_005506703_1] or AL542_RS05680 [WP_005506706_1] or AL542_RS04710 [WP_040529142_1]

168. Taurine transport via diffusion (extracellular to periplasm)
   Taurine [extracellular space] <=> Taurine [periplasm]
   Genes: AL542_RS02045 [WP_005502526_1] or AL542_RS12680 [WP_005503875_1] or AL542_RS00950 [WP_005504301_1] or AL542_RS05660 [WP_005506703_1] or AL542_RS05680 [WP_005506706_1] or AL542_RS04710 [WP_040529142_1]

169. Tetrathionate transport via diffusion extracellular to periplasm
   Tetrathionate [extracellular space] <=> Tetrathionate [periplasm]
   Genes: AL542_RS12680 [WP_005503875_1] or mak [WP_005504838_1] or AL542_RS05660 [WP_005506703_1] or AL542_RS05680 [WP_005506706_1]

170. Thymidine transport via diffusion (extracellular to periplasm)
   Thymidine [extracellular space] <=> Thymidine [periplasm]
   Genes: AL542_RS12680 [WP_005503875_1] or AL542_RS00950 [WP_005504301_1] or AL542_RS05660 [WP_005506703_1] or AL542_RS05680 [WP_005506706_1] or AL542_RS04710 [WP_040529142_1]

171. Thiamine transport via diffusion (extracellular to periplasm)
   Thiamin [extracellular space] <=> Thiamin [periplasm]
   Genes: AL542_RS12680 [WP_005503875_1] or AL542_RS00950 [WP_005504301_1] or AL542_RS05660 [WP_005506703_1] or AL542_RS05680 [WP_005506706_1] or AL542_RS04710 [WP_040529142_1]

172. L-threonine transport via diffusion (extracellular to periplasm)
   L-Threonine [extracellular space] <=> L-Threonine [periplasm]
   Genes: AL542_RS12680 [WP_005503875_1] or AL542_RS00950 [WP_005504301_1] or AL542_RS05660 [WP_005506703_1] or AL542_RS05680 [WP_005506706_1] or AL542_RS04710 [WP_040529142_1]

173. Trimethylamine N-oxide transport via diffusion (extracellular to periplasm)
   Trimethylamine N-oxide [extracellular space] <=> Trimethylamine N-oxide [periplasm]
   Genes: AL542_RS12680 [WP_005503875_1] or AL542_RS00950 [WP_005504301_1] or AL542_RS05660 [WP_005506703_1] or AL542_RS05680 [WP_005506706_1] or AL542_RS04710 [WP_040529142_1]

174. Trimethylamine transport via diffusion (extracellular to periplasm)
   Trimethylamine [extracellular space] <=> Trimethylamine [periplasm]
   Genes: AL542_RS12680 [WP_005503875_1] or AL542_RS00950 [WP_005504301_1] or AL542_RS05660 [WP_005506703_1] or AL542_RS05680 [WP_005506706_1] or AL542_RS04710 [WP_040529142_1]

175. Trehalose transport via diffusion (extracellular to periplasm)
   Trehalose [extracellular space] <=> Trehalose [periplasm]
   Genes: AL542_RS12680 [WP_005503875_1] or AL542_RS00950 [WP_005504301_1] or AL542_RS05660 [WP_005506703_1] or AL542_RS05680 [WP_005506706_1] or AL542_RS04710 [WP_040529142_1]

176. L-tryptophan transport via diffusion (extracellular to periplasm)
   L-Tryptophan [extracellular space] <=> L-Tryptophan [periplasm]
   Genes: AL542_RS12680 [WP_005503875_1] or AL542_RS00950 [WP_005504301_1] or AL542_RS05660 [WP_005506703_1] or AL542_RS05680 [WP_005506706_1] or AL542_RS04710 [WP_040529142_1]

177. Thiosulfate transport via diffusion (extracellular to periplasm)
   Thiosulfate [extracellular space] <=> Thiosulfate [periplasm]
   Genes: AL542_RS02045 [WP_005502526_1] or AL542_RS12680 [WP_005503875_1] or AL542_RS00950 [WP_005504301_1] or AL542_RS05660 [WP_005506703_1] or AL542_RS05680 [WP_005506706_1] or AL542_RS04710 [WP_040529142_1]

178. Tetracycline transport via diffusion (extracellular to periplasm)
   Tetracycline [extracellular space] <=> Tetracycline [periplasm]
   Genes: AL542_RS12680 [WP_005503875_1] or AL542_RS00950 [WP_005504301_1] or AL542_RS05660 [WP_005506703_1] or AL542_RS05680 [WP_005506706_1] or AL542_RS04710 [WP_040529142_1]

179. Tyramine transport via diffusion (extracellular to periplasm)
   Tyramine [extracellular space] <=> Tyramine [periplasm]
   Genes: AL542_RS12680 [WP_005503875_1] or AL542_RS00950 [WP_005504301_1] or AL542_RS05660 [WP_005506703_1] or AL542_RS05680 [WP_005506706_1] or AL542_RS04710 [WP_040529142_1]

180. L-tyrosine transport via diffusion (extracellular to periplasm)
   L-Tyrosine [extracellular space] <=> L-Tyrosine [periplasm]
   Genes: AL542_RS12680 [WP_005503875_1] or AL542_RS00950 [WP_005504301_1] or AL542_RS05660 [WP_005506703_1] or AL542_RS05680 [WP_005506706_1] or AL542_RS04710 [WP_040529142_1]

181. UDP-N-acetyl-D-glucosamine transport via diffusion (extracellular to periplasm)
   UDP-N-acetyl-D-glucosamine [extracellular space] <=> UDP-N-acetyl-D-glucosamine [periplasm]
   Genes: AL542_RS12680 [WP_005503875_1] or AL542_RS00950 [WP_005504301_1] or AL542_RS05660 [WP_005506703_1] or AL542_RS05680 [WP_005506706_1] or AL542_RS04710 [WP_040529142_1]

182. UDP-N-acetyl-D-galactosamine transport via diffusion (extracellular to periplasm)
   UDP-N-acetyl-D-galactosamine [extracellular space] <=> UDP-N-acetyl-D-galactosamine [periplasm]
   Genes: AL542_RS12680 [WP_005503875_1] or AL542_RS00950 [WP_005504301_1] or AL542_RS05660 [WP_005506703_1] or AL542_RS05680 [WP_005506706_1] or AL542_RS04710 [WP_040529142_1]

183. UDPgalactose transport via diffusion (extracellular to periplasm)
   UDPgalactose [extracellular space] <=> UDPgalactose [periplasm]
   Genes: AL542_RS12680 [WP_005503875_1] or AL542_RS00950 [WP_005504301_1] or AL542_RS05660 [WP_005506703_1] or AL542_RS05680 [WP_005506706_1] or AL542_RS04710 [WP_040529142_1]

184. UDP-D-glucuronate transport via diffusion (extracellular to periplasm)
   UDP-D-glucuronate [extracellular space] <=> UDP-D-glucuronate [periplasm]
   Genes: AL542_RS12680 [WP_005503875_1] or AL542_RS00950 [WP_005504301_1] or AL542_RS05660 [WP_005506703_1] or AL542_RS05680 [WP_005506706_1] or AL542_RS04710 [WP_040529142_1]

185. UDPglucose transport via diffusion (extracellular to periplasm)
   UDPglucose [extracellular space] <=> UDPglucose [periplasm]
   Genes: AL542_RS12680 [WP_005503875_1] or AL542_RS00950 [WP_005504301_1] or AL542_RS05660 [WP_005506703_1] or AL542_RS05680 [WP_005506706_1] or AL542_RS04710 [WP_040529142_1]

186. UMP transport via diffusion (extracellular to periplasm)
   UMP [extracellular space] <=> UMP [periplasm]
   Genes: AL542_RS12680 [WP_005503875_1] or AL542_RS00950 [WP_005504301_1] or AL542_RS05660 [WP_005506703_1] or AL542_RS05680 [WP_005506706_1] or AL542_RS04710 [WP_040529142_1]

187. Urea transport via diffusion (extracellular to periplasm)
   Urea [extracellular space] <=> Urea [periplasm]
   Genes: AL542_RS12680 [WP_005503875_1] or AL542_RS00950 [WP_005504301_1] or AL542_RS05660 [WP_005506703_1] or AL542_RS05680 [WP_005506706_1] or AL542_RS04710 [WP_040529142_1]

188. L-valine transport via diffusion (extracellular to periplasm)
   L-Valine [extracellular space] <=> L-Valine [periplasm]
   Genes: AL542_RS02045 [WP_005502526_1] or AL542_RS12680 [WP_005503875_1] or AL542_RS00950 [WP_005504301_1] or AL542_RS05660 [WP_005506703_1] or AL542_RS05680 [WP_005506706_1] or AL542_RS04710 [WP_040529142_1]

189. Xanthine transport via diffusion (extracellular to periplasm)
   Xanthine [extracellular space] <=> Xanthine [periplasm]
   Genes: AL542_RS12680 [WP_005503875_1] or AL542_RS00950 [WP_005504301_1] or AL542_RS05660 [WP_005506703_1] or AL542_RS05680 [WP_005506706_1] or AL542_RS04710 [WP_040529142_1]

190. XMP transport via diffusion (extracellular to periplasm)
   Xanthosine 5'-phosphate [extracellular space] <=> Xanthosine 5'-phosphate [periplasm]
   Genes: AL542_RS12680 [WP_005503875_1] or AL542_RS00950 [WP_005504301_1] or AL542_RS05660 [WP_005506703_1] or AL542_RS05680 [WP_005506706_1] or AL542_RS04710 [WP_040529142_1]

191. Xanthosine transport via diffusion (extracellular to periplasm)
   Xanthosine [extracellular space] <=> Xanthosine [periplasm]
   Genes: AL542_RS12680 [WP_005503875_1] or AL542_RS00950 [WP_005504301_1] or AL542_RS05660 [WP_005506703_1] or AL542_RS05680 [WP_005506706_1] or AL542_RS04710 [WP_040529142_1]

192. D-xylose transport via diffusion (extracellular to periplasm)
   D-Xylose [extracellular space] <=> D-Xylose [periplasm]
   Genes: AL542_RS12680 [WP_005503875_1] or AL542_RS00950 [WP_005504301_1] or AL542_RS05660 [WP_005506703_1] or AL542_RS05680 [WP_005506706_1] or AL542_RS04710 [WP_040529142_1]

193. L-xylulose transport via diffusion (extracellular to periplasm)
   L-Xylulose [extracellular space] <=> L-Xylulose [periplasm]
   Genes: AL542_RS12680 [WP_005503875_1] or AL542_RS00950 [WP_005504301_1] or AL542_RS05660 [WP_005506703_1] or AL542_RS05680 [WP_005506706_1] or AL542_RS04710 [WP_040529142_1]

194. Zinc (Zn+2) transport via diffusion (extracellular to periplasm)
   Zinc [extracellular space] <=> Zinc [periplasm]
   Genes: AL542_RS02045 [WP_005502526_1] or AL542_RS12680 [WP_005503875_1] or AL542_RS00950 [WP_005504301_1] or AL542_RS05660 [WP_005506703_1] or AL542_RS05680 [WP_005506706_1] or AL542_RS04710 [WP_040529142_1]